LNT-DEGRADATION in an organism or community that the file does not name
Subsystem of GCA_006742065.1 (dienerlab/2026_strain_course), a genome-scale metabolic model of an organism or community that the file does not name. It holds 15 reactions and 23 genes.

1. ATP phosphohydrolase (disaccharide-importing), EC 3.6.3.18
   H2O [cytosol] + ATP [cytosol] + LACT [extracellular space] → Phosphate [cytosol] + H+ [cytosol] + ADP [cytosol] + LACT [cytosol]
   Genes: AP019716_1_2068 or AP019716_1_2362 or AP019716_1_2850 or AP019716_1_2851 or AP019716_1_2852 or AP019716_1_2975 or AP019716_1_736 or AP019717_1_501 or AP019717_1_78

2. Lactose galactohydrolase, EC 3.2.1.108
   H2O + LACT → D-Glucose + Galactose  (cytosol)
   Genes: AP019716_1_1071 or AP019716_1_2844 or AP019716_1_2849 or AP019716_1_2964 or AP019716_1_3088 or AP019716_1_3094 or AP019716_1_3105 or AP019716_1_3109 or AP019716_1_3469 or AP019717_1_135 or AP019717_1_175 or AP019717_1_57

3. Lactose galactohydrolase, EC 3.2.1.108
   H2O + LACT → Galactose + ALPHA-D-GLUCOSE  (cytosol)
   Genes: AP019716_1_1071 or AP019716_1_2844 or AP019716_1_2849 or AP019716_1_2964 or AP019716_1_3088 or AP019716_1_3094 or AP019716_1_3105 or AP019716_1_3109 or AP019716_1_3469 or AP019717_1_135 or AP019717_1_175 or AP019717_1_57

4. Lactose galactohydrolase, EC 3.2.1.108
   H2O + LACT → beta D-Galactose + ALPHA-D-GLUCOSE  (cytosol)
   Genes: AP019716_1_2844 or AP019716_1_2849 or AP019717_1_135

5. Lactase, EC 3.2.1.108
   H2O + LACT → beta-D-Glucose + beta D-Galactose  (cytosol)
   Genes: AP019716_1_2844 or AP019716_1_2849 or AP019717_1_135

6. ATP phosphohydrolase (disaccharide-importing), EC 7.5.2.1
   H2O [cytosol] + ATP [cytosol] + Amylotriose [extracellular space] → Phosphate [cytosol] + H+ [cytosol] + ADP [cytosol] + Amylotriose [cytosol]
   Genes: AP019716_1_2068 or AP019716_1_2362 or AP019716_1_2780 or AP019716_1_2975 or AP019716_1_736 or AP019717_1_501 or AP019717_1_78

7. ATP phosphohydrolase (disaccharide-importing), EC 7.5.2.2
   H2O [cytosol] + ATP [cytosol] + Maltoheptaose [extracellular space] → Phosphate [cytosol] + H+ [cytosol] + ADP [cytosol] + Maltoheptaose [cytosol]
   Genes: AP019716_1_2068 or AP019716_1_2362 or AP019716_1_2975 or AP019716_1_736 or AP019717_1_501 or AP019717_1_78

8. ATP phosphohydrolase (disaccharide-importing), EC 3.6.3.18
   H2O [cytosol] + ATP [cytosol] + TRHL [extracellular space] → Phosphate [cytosol] + H+ [cytosol] + ADP [cytosol] + TRHL [cytosol]
   Genes: AP019716_1_2068 or AP019716_1_2362 or AP019716_1_2780 or AP019716_1_2975 or AP019716_1_736 or AP019717_1_501 or AP019717_1_78

9. ATP phosphohydrolase (disaccharide-importing), EC 3.6.3.18
   H2O [cytosol] + ATP [cytosol] + Stachyose [extracellular space] → Phosphate [cytosol] + H+ [cytosol] + ADP [cytosol] + Stachyose [cytosol]
   Genes: AP019716_1_2068 or AP019716_1_2362 or AP019716_1_2780 or AP019716_1_2975 or AP019716_1_736 or AP019717_1_501 or AP019717_1_78

10. ATP phosphohydrolase (lbeta-lactose importing), EC 7.5.2.2
   H2O [cytosol] + ATP [cytosol] + beta-Lactose [extracellular space] → Phosphate [cytosol] + H+ [cytosol] + ADP [cytosol] + beta-Lactose [cytosol]
   Genes: AP019716_1_2068 or AP019716_1_2362 or AP019716_1_2975 or AP019716_1_736 or AP019717_1_501 or AP019717_1_78

11. Lactose galactohydrolase, EC 3.2.1.108
   H2O + beta-Lactose → beta-D-Glucose + beta D-Galactose  (cytosol)
   Genes: AP019716_1_2844 or AP019716_1_2849 or AP019717_1_135

12. Lactose galactohydrolase, EC 3.2.1.108
   H2O + beta-Lactose → D-Glucose + Galactose  (cytosol)
   Genes: AP019716_1_2844 or AP019716_1_2849 or AP019717_1_135

13. Lacto-N-biose ABC transporter, EC 7.5.2.2
   H2O [cytosol] + ATP [cytosol] + Lacto-N-biose [extracellular space] → Phosphate [cytosol] + H+ [cytosol] + ADP [cytosol] + Lacto-N-biose [cytosol]
   Genes: AP019716_1_2068 or AP019716_1_2362 or AP019716_1_2975 or AP019716_1_736 or AP019717_1_501 or AP019717_1_78

14. beta-D-Galactopyranosyl-(13)-N-acetyl-D-hexosamine:phosphate galactosyltransferase, EC 2.4.1.211
   Phosphate + Lacto-N-biose → D-Galactose 1-phosphate + N-Acetyl-D-glucosamine  (cytosol)
   Genes: AP019716_1_355

15. beta-D-galactopyranosyl-(1->3)-N-acetyl-D-hexosamine:phosphate galactosyltransferase, EC 2.4.1.211
   Phosphate + Lacto-N-biose → D-Galactose 1-phosphate + N-Acetyl-beta-D-glucosamine  (cytosol)
   Genes: AP019716_1_355

Genes: AP019716_1_1071, AP019716_1_2844, AP019716_1_2849, AP019716_1_2964, AP019716_1_3088, AP019716_1_3094, AP019716_1_3105, AP019716_1_3109, AP019716_1_3469, AP019717_1_135, AP019717_1_175, AP019717_1_57, AP019716_1_355, AP019716_1_2068, AP019716_1_2362, AP019716_1_2850, AP019716_1_2851, AP019716_1_2852, AP019716_1_2975, AP019716_1_736, AP019717_1_501, AP019717_1_78, AP019716_1_2780